Cardiolipin Biosynthesis CL(a-13:0/17:0/18:0/i-21:0) (SMP0224235)

Organism: Homo sapiens
Category: Metabolite Pathway / Metabolic

Summary:
Cardiolipin (CL) is an important component of the inner mitochondrial membrane where it constitutes about 20% of the total lipid composition. It is essential for the optimal function of numerous enzymes that are involved in mitochondrial energy metabolism (Wikipedia). Cardiolipin biosynthesis occurs mainly in the mitochondria, but there also exists an alternative synthesis route for CDP-diacylglycerol that takes place in the endoplasmic reticulum. This second route may supplement this pathway. All membrane-localized enzymes are coloured dark green in the image. First, dihydroxyacetone phosphate (or glycerone phosphate) from glycolysis is used by the cytosolic enzyme glycerol-3-phosphate dehydrogenase [NAD(+)] to synthesize sn-glycerol 3-phosphate. Second, the mitochondrial outer membrane enzyme glycerol-3-phosphate acyltransferase esterifies an acyl-group to the sn-1 position of sn-glycerol 3-phosphate to form 1-acyl-sn-glycerol 3-phosphate (lysophosphatidic acid or LPA). Third, the enzyme 1-acyl-sn-glycerol-3-phosphate acyltransferase converts LPA into phosphatidic acid (PA or 1,2-diacyl-sn-glycerol 3-phosphate) by esterifying an acyl-group to the sn-2 position of the glycerol backbone. PA is then transferred to the inner mitochondrial membrane to continue cardiolipin synthesis. Fourth, magnesium-dependent phosphatidate cytidylyltransferase catalyzes the conversion of PA into CDP-diacylglycerol. Fifth, CDP-diacylglycerol--glycerol-3-phosphate 3-phosphatidyltransferase synthesizes phosphatidylglycerophosphate (PGP). Sixth, phosphatidylglycerophosphatase and protein-tyrosine phosphatase dephosphorylates PGP to form phosphatidylglycerol (PG). Last, cardiolipin synthase catalyzes the synthesis of cardiolipin by transferring a phosphatidyl group from a second CDP-diacylglycerol to PG. It requires a divalent metal cation cofactor.

References:
PMID 16678169, PMID 21173190, PMID 22409430, PMID 16460752, PMID 24549054, PMID 7772607, PMID 14702039, PMID 17974005